# Biosynthesis of amino acids - Hydra vulgaris (swiftwater hydra)
KEGG pathway hmg01230
Organism: Hydra vulgaris (swiftwater hydra) (Eukaryotes > Animals > other Eumetazoa > Cnidarians)
The steps and any description are KEGG's general ones. This genome's genes are matched to them by orthology.
Class: Pathway map

## Glycolysis, core module involving three-carbon compounds (module M00002, complete in this genome)
1) Glycerone phosphate <=> D-Glyceraldehyde 3-phosphate. D-Glyceraldehyde 3-phosphate <=> Glycerone phosphate (R01015, EC 5.3.1.1). Catalysed by triosephosphate isomerase (TIM): LOC100206393 (100206393).
2) D-Glyceraldehyde 3-phosphate <=> 3-Phospho-D-glyceroyl phosphate. D-Glyceraldehyde 3-phosphate + Orthophosphate + NAD+ <=> 3-Phospho-D-glyceroyl phosphate + NADH + H+ (R01061, EC 1.2.1.12). Catalysed by glyceraldehyde 3-phosphate dehydrogenase (phosphorylating): LOC100192289 (100192289).
3) 3-Phospho-D-glyceroyl phosphate <=> 3-Phospho-D-glycerate. ATP + 3-Phospho-D-glycerate <=> ADP + 3-Phospho-D-glyceroyl phosphate (R01512, EC 2.7.2.3). Catalysed by phosphoglycerate kinase: LOC100211792 (100211792).
4) 3-Phospho-D-glycerate <=> 2-Phospho-D-glycerate. 2-Phospho-D-glycerate <=> 3-Phospho-D-glycerate (R01518, EC 5.4.2.12). Catalysed by 2,3-bisphosphoglycerate-independent phosphoglycerate mutase: LOC100201970 (100201970).
5) 2-Phospho-D-glycerate <=> Phosphoenolpyruvate. 2-Phospho-D-glycerate <=> Phosphoenolpyruvate + H2O (R00658, EC 4.2.1.11). Catalysed by enolase 1/2/3: LOC100215404 (100215404); enolase 4: LOC101240199 (101240199).
6) Phosphoenolpyruvate => Pyruvate. ATP + Pyruvate <=> ADP + Phosphoenolpyruvate (R00200, EC 2.7.1.40). Catalysed by pyruvate kinase: LOC100198978 (100198978), LOC100207496 (100207496).

## Pentose phosphate pathway, non-oxidative phase, fructose-6P => ribose-5P (module M00007, complete in this genome)
1) D-Fructose 6-phosphate + D-Glyceraldehyde 3-phosphate <=> D-Erythrose 4-phosphate + D-Xylulose 5-phosphate (R01067, EC 2.2.1.1). Catalysed by transketolase: LOC100211510 (100211510).
2) D-Erythrose 4-phosphate + D-Fructose 6-phosphate <=> Sedoheptulose 7-phosphate + D-Glyceraldehyde 3-phosphate. Sedoheptulose 7-phosphate + D-Glyceraldehyde 3-phosphate <=> D-Erythrose 4-phosphate + D-Fructose 6-phosphate (R08575, EC 2.2.1.2). Catalysed by transaldolase: LOC100206132 (100206132).
3) Sedoheptulose 7-phosphate + D-Glyceraldehyde 3-phosphate <=> D-Ribose 5-phosphate + D-Xylulose 5-phosphate (R01641, EC 2.2.1.1). Catalysed by transketolase: LOC100211510.
4) D-Xylulose 5-phosphate <=> D-Ribulose 5-phosphate. D-Ribulose 5-phosphate <=> D-Xylulose 5-phosphate (R01529, EC 5.1.3.1). Catalysed by ribulose-phosphate 3-epimerase: LOC100197522 (100197522).
5) D-Ribulose 5-phosphate <=> D-Ribose 5-phosphate. D-Ribose 5-phosphate <=> D-Ribulose 5-phosphate (R01056, EC 5.3.1.6). Catalysed by ribose 5-phosphate isomerase A: LOC100209136 (100209136).

## Citrate cycle, first carbon oxidation, oxaloacetate => 2-oxoglutarate (module M00010, complete in this genome)
1) Oxaloacetate + Acetyl-CoA => Citrate. Citrate + CoA <=> Acetyl-CoA + H2O + Oxaloacetate (R00351, EC 2.3.3.1). Catalysed by citrate synthase: LOC100210073 (100210073).
2) Citrate => Isocitrate. Citrate <=> cis-Aconitate + H2O (R01325, EC 4.2.1.3). Catalysed by aconitate hydratase: LOC100203396 (100203396), LOC100204523 (100204523). Then: Isocitrate <=> cis-Aconitate + H2O (R01900, EC 4.2.1.3). Catalysed by aconitate hydratase: LOC100203396, LOC100204523. Alternatively: Citrate <=> Isocitrate (R01324, EC 4.2.1.3). Catalysed by aconitate hydratase: LOC100203396, LOC100204523.
3) Isocitrate => 2-Oxoglutarate. Isocitrate + NADP+ <=> Oxalosuccinate + NADPH + H+ (R01899, EC 1.1.1.42). Catalysed by isocitrate dehydrogenase: LOC100208927 (100208927). Then: Oxalosuccinate <=> 2-Oxoglutarate + CO2 (R00268, EC 1.1.1.42). Catalysed by isocitrate dehydrogenase: LOC100208927. Alternatively: Isocitrate + NADP+ <=> 2-Oxoglutarate + CO2 + NADPH + H+ (R00267, EC 1.1.1.42). Catalysed by isocitrate dehydrogenase: LOC100208927. Alternatively: Isocitrate + NAD+ <=> 2-Oxoglutarate + CO2 + NADH + H+ (R00709, EC 1.1.1.41). Catalysed by isocitrate dehydrogenase (NAD+): 100201384, LOC100203218 (100203218), LOC100204979 (100204979).

## Serine biosynthesis, glycerate-3P => serine (module M00020, complete in this genome)
1) 3-Phospho-D-glycerate <=> 3-Phosphonooxypyruvate. 3-Phospho-D-glycerate + NAD+ <=> 3-Phosphonooxypyruvate + NADH + H+ (R01513, EC 1.1.1.95). Catalysed by D-3-phosphoglycerate dehydrogenase / 2-oxoglutarate reductase: LOC100200310 (100200310).
2) 3-Phosphonooxypyruvate <=> O-Phospho-L-serine. O-Phospho-L-serine + 2-Oxoglutarate <=> 3-Phosphonooxypyruvate + L-Glutamate (R04173, EC 2.6.1.52). Catalysed by phosphoserine aminotransferase: LOC100206187 (100206187).
3) O-Phospho-L-serine => L-Serine. O-Phospho-L-serine + H2O <=> L-Serine + Orthophosphate (R00582, EC 3.1.3.3). Catalysed by phosphoserine phosphatase: LOC100214335 (100214335).

## Proline biosynthesis, glutamate => proline (module M00015, complete in this genome)
1) L-Glutamate => L-Glutamyl 5-phosphate. ATP + L-Glutamate <=> ADP + L-Glutamyl 5-phosphate (R00239, EC 2.7.2.11). Catalysed by delta-1-pyrroline-5-carboxylate synthetase: LOC100200273 (100200273).
2) L-Glutamyl 5-phosphate => L-Glutamate 5-semialdehyde. L-Glutamate 5-semialdehyde + Orthophosphate + NADP+ <=> L-Glutamyl 5-phosphate + NADPH + H+ (R03313, EC 1.2.1.41). Catalysed by delta-1-pyrroline-5-carboxylate synthetase: LOC100200273.
3) L-Glutamate 5-semialdehyde => (S)-1-Pyrroline-5-carboxylate. L-Glutamate 5-semialdehyde <=> (S)-1-Pyrroline-5-carboxylate + H2O (R03314). Non-enzymatic.
4) (S)-1-Pyrroline-5-carboxylate => L-Proline. L-Proline + NADP+ <=> (S)-1-Pyrroline-5-carboxylate + NADPH + H+ (R01251, EC 1.5.1.2). Catalysed by pyrroline-5-carboxylate reductase: LOC100205698 (100205698), LOC100213852 (100213852).

## Cysteine biosynthesis, homocysteine + serine => cysteine (module M00338, complete in this genome)
1) L-Serine + L-Homocysteine => L-Cystathionine. L-Serine + L-Homocysteine <=> L-Cystathionine + H2O (R01290, EC 4.2.1.22). Catalysed by cystathionine beta-synthase: LOC100207380 (100207380), LOC100209141 (100209141).
2) L-Cystathionine => L-Cysteine. L-Cystathionine + H2O <=> L-Cysteine + Ammonia + 2-Oxobutanoate (R01001, EC 4.4.1.1). Catalysed by cystathionine gamma-lyase: LOC100214967 (100214967).

## Urea cycle (module M00029, partly present)
1) Ammonia => Carbamoyl phosphate. Reaction R00149. No gene is listed for this step.
2) Carbamoyl phosphate + L-Ornithine => L-Citrulline. Reaction R01398. No gene is listed for this step.
3) L-Citrulline + L-Aspartate => N-(L-Arginino)succinate. ATP + L-Citrulline + L-Aspartate <=> AMP + Diphosphate + N-(L-Arginino)succinate (R01954, EC 6.3.4.5). Catalysed by argininosuccinate synthase: LOC100199070 (100199070).
4) N-(L-Arginino)succinate => L-Arginine + Fumarate. N-(L-Arginino)succinate <=> Fumarate + L-Arginine (R01086, EC 4.3.2.1). Catalysed by argininosuccinate lyase: LOC100211900 (100211900).
5) L-Arginine => L-Ornithine + Urea. L-Arginine + H2O <=> L-Ornithine + Urea (R00551, EC 3.5.3.1). Catalysed by arginase: LOC100201764 (100201764).

## Further reactions
  3-Methyl-2-oxobutanoic acid <=> L-Valine. L-Valine + 2-Oxoglutarate <=> 3-Methyl-2-oxobutanoic acid + L-Glutamate (R01214, EC 2.6.1.42). Catalysed by branched-chain amino acid aminotransferase: 100197360, LOC100208081 (100208081).
  (S)-3-Methyl-2-oxopentanoic acid <=> L-Isoleucine. L-Isoleucine + 2-Oxoglutarate <=> (S)-3-Methyl-2-oxopentanoic acid + L-Glutamate (R02199, EC 2.6.1.42). Catalysed by branched-chain amino acid aminotransferase: 100197360, LOC100208081.
  L-Homocysteine => L-Methionine. 5-Methyltetrahydrofolate + L-Homocysteine <=> Tetrahydrofolate + L-Methionine (R00946, EC 2.1.1.13). Catalysed by 5-methyltetrahydrofolate--homocysteine methyltransferase: LOC100204966 (100204966).
  L-Threonine => 2-Oxobutanoate. L-Threonine <=> 2-Oxobutanoate + Ammonia (R00996, EC 4.3.1.19). Catalysed by threonine dehydratase: LOC100211476 (100211476), LOC100211796 (100211796); L-serine/L-threonine ammonia-lyase: LOC100215042 (100215042).
  L-Methionine => S-Adenosyl-L-methionine. Orthophosphate + Diphosphate + S-Adenosyl-L-methionine <=> ATP + L-Methionine + H2O (R00177, EC 2.5.1.6). Catalysed by S-adenosylmethionine synthetase: LOC100199441 (100199441), LOC105844888 (105844888).
  D-Fructose 6-phosphate <=> D-Fructose 1,6-bisphosphate. ATP + D-Fructose 6-phosphate <=> ADP + D-Fructose 1,6-bisphosphate (R00756, EC 2.7.1.11). Catalysed by 6-phosphofructokinase 1: LOC100202884 (100202884).
  D-Fructose 1,6-bisphosphate <=> D-Glyceraldehyde 3-phosphate. D-Fructose 1,6-bisphosphate <=> Glycerone phosphate + D-Glyceraldehyde 3-phosphate (R01068, EC 4.1.2.13). Catalysed by fructose-bisphosphate aldolase, class I: LOC100206076 (100206076).
  Phenylpyruvate => L-Phenylalanine. L-Phenylalanine + 2-Oxoglutarate <=> Phenylpyruvate + L-Glutamate (R00694, EC 2.6.1.1). Catalysed by aspartate aminotransferase, cytoplasmic: LOC100198597 (100198597); aspartate aminotransferase, mitochondrial: LOC100211833 (100211833).
  3-(4-Hydroxyphenyl)pyruvate => L-Tyrosine. L-Tyrosine + 2-Oxoglutarate <=> 3-(4-Hydroxyphenyl)pyruvate + L-Glutamate (R00734, EC 2.6.1.1). Catalysed by aspartate aminotransferase, cytoplasmic: LOC100198597; aspartate aminotransferase, mitochondrial: LOC100211833.
  D-Ribose 5-phosphate => 5-Phospho-alpha-D-ribose 1-diphosphate. ATP + D-Ribose 5-phosphate <=> AMP + 5-Phospho-alpha-D-ribose 1-diphosphate (R01049, EC 2.7.6.1). Catalysed by ribose-phosphate pyrophosphokinase: LOC100209368 (100209368).
  Pyruvate => Oxaloacetate. ATP + Pyruvate + HCO3- <=> ADP + Orthophosphate + Oxaloacetate (R00344, EC 6.4.1.1). Catalysed by pyruvate carboxylase: LOC100200393 (100200393).
  L-Aspartate <=> Oxaloacetate. L-Aspartate + 2-Oxoglutarate <=> Oxaloacetate + L-Glutamate (R00355, EC 2.6.1.1). Catalysed by aspartate aminotransferase, cytoplasmic: LOC100198597; aspartate aminotransferase, mitochondrial: LOC100211833.
  L-Aspartate => L-Asparagine. ATP + L-Aspartate + L-Glutamine + H2O <=> AMP + Diphosphate + L-Asparagine + L-Glutamate (R00578, EC 6.3.5.4). Catalysed by asparagine synthase (glutamine-hydrolysing): LOC100215424 (100215424).
  L-Glutamate => L-Glutamine. ATP + L-Glutamate + Ammonia <=> ADP + Orthophosphate + L-Glutamine (R00253, EC 6.3.1.2). Catalysed by glutamine synthetase: LOC100206852 (100206852), LOC100207674 (100207674), LOC100208385 (100208385), LOC100209458 (100209458), LOC100212131 (100212131).
  L-Threonine <=> Glycine. L-Threonine <=> Glycine + Acetaldehyde (R00751, EC 4.1.2.48). Catalysed by threonine aldolase: LOC100197094 (100197094).
  Glycine <=> L-Serine. 5,10-Methylenetetrahydrofolate + Glycine + H2O <=> Tetrahydrofolate + L-Serine (R00945, EC 2.1.2.1). Catalysed by glycine hydroxymethyltransferase: LOC100198722 (100198722), LOC100202856 (100202856).
  L-Serine => Pyruvate. L-Serine <=> Pyruvate + Ammonia (R00220, EC 4.3.1.17, 4.3.1.19). Catalysed by threonine dehydratase: LOC100211476, LOC100211796; L-serine/L-threonine ammonia-lyase: LOC100215042.
  2-Oxoglutarate <=> L-Glutamate. L-Alanine + 2-Oxoglutarate <=> Pyruvate + L-Glutamate (R00258, EC 2.6.1.2). Catalysed by alanine transaminase: LOC100198478 (100198478), LOC100200489 (100200489), LOC100208326 (100208326).
  (S)-1-Pyrroline-5-carboxylate => L-Proline. L-Proline + NAD+ <=> (S)-1-Pyrroline-5-carboxylate + NADH + H+ (R01248, EC 1.5.1.2). Catalysed by pyrroline-5-carboxylate reductase: LOC100205698, LOC100213852.
  L-Phenylalanine => L-Tyrosine. Tetrahydrobiopterin + L-Phenylalanine + Oxygen <=> Dihydrobiopterin + L-Tyrosine + H2O (R01795, EC 1.14.16.1). Catalysed by phenylalanine-4-hydroxylase: LOC100209208 (100209208).
  L-Leucine <=> 4-Methyl-2-oxopentanoate. L-Leucine + 2-Oxoglutarate <=> 4-Methyl-2-oxopentanoate + L-Glutamate (R01090, EC 2.6.1.42). Catalysed by branched-chain amino acid aminotransferase: 100197360, LOC100208081.

## Modules complete in this genome
  Serine biosynthesis, glycerate-3P => serine (M00020)
  Cysteine biosynthesis, homocysteine + serine => cysteine (M00338)
  Citrate cycle, first carbon oxidation, oxaloacetate => 2-oxoglutarate (M00010)
  Glycolysis, core module involving three-carbon compounds (M00002)
  PRPP biosynthesis, ribose-5P => PRPP (M00005)
  Pentose phosphate pathway, non-oxidative phase, fructose-6P => ribose-5P (M00007)
  Proline biosynthesis, glutamate => proline (M00015)
